AGORA2 Escherichia coli p0305293 5, a genome-scale metabolic model of Escherichia coli p0305293 5: subsystems with one or two reactions

Carbon fixation pathways in prokaryotes
- 3-hydroxypropanoyl-CoA(4-) ⇌ H2O + acryloyl-CoA(4-) in the cytosol. 3-Hydroxypropionyl-CoA hydro-lyase, encoded by ECP03052935_RS15310 or ECP03052935_RS23165.

Benzoate degradation
- CoA + 3-Oxoadipyl-CoA → Acetyl-CoA + Succinyl-CoA in the cytosol. 3-oxoadipyl-CoA thiolase (EC 2.3.1.174), no gene assigned.

Aminobenzoate degradation
- 4-nitrophenyl phosphate(2-) + H2O → H+ + phosphate + 4-Hydroxynitrobenzene, p-Nitrophenol in the cytosol. 4-Nitrophenyl phosphate phosphohydrolase (EC 3.1.3.1, 3.1.3.2, 3.1.3.41), encoded by ECP03052935_RS04220.
- Benzamide + H2O → benzoate + Ammonium in the cytosol. Acylamide aminohydrolase (EC 3.5.1.4), encoded by ECP03052935_RS03590.

Beta-alanine metabolism
- 4-Aminobutanal + H2O + NAD+ → 4-Aminobutanoate + 2 H+ + NADH in the cytosol. Aminobutyraldehyde Dehydrogenase (EC 1.2.1.-, 1.2.1.19, 1.2.1.3), encoded by ECP03052935_RS10330.
- L-aspartate + H+ → beta-alanine + CO2 in the cytosol. Aspartate 1-Decarboxylase (EC 4.1.1.11, 4.1.1.15), encoded by 1116093.3.545.peg.

Transport, extracellular
- Benzamide [extracellular space] ⇌ Benzamide [periplasm]. Benzamide diffusion extracellular to periplasm, no gene assigned.

Biosynthesis of siderophore group nonribosomal peptides
- H2O + Isochorismate → 2,3-Dihydro-2,3-dihydroxybenzoate + Pyruvate in the cytosol. isochorismatase (EC 3.3.2.1), encoded by ECP03052935_RS05155.
- 2,3-Dihydro-2,3-dihydroxybenzoate + NAD+ ⇌ 2,3-Dihydroxybenzoate + H+ + NADH in the cytosol. 2,3-dihydro-2,3-dihydroxybenzoate dehydrogenase (EC 1.3.1.28), encoded by ECP03052935_RS05160.

Nucleotide sugar metabolism
- dTTP + D-Glucose 1-phosphate + H+ → dTDP-glucose(2-) + Diphosphate in the cytosol. Glucose-1-Phosphate Thymidylyltransferase (EC 2.7.7.24), encoded by ECP03052935_RS04125 or ECP03052935_RS13815 or ECP03052935_RS22875.
- dTDP-glucose(2-) → dTDP-4-dehydro-6-deoxy-alpha-D-glucose(2-) + H2O in the cytosol. DTDPglucose 4, 6-Dehydratase (EC 4.2.1.46), encoded by ECP03052935_RS22870 or ECP03052935_RS13785 or ECP03052935_RS13825.

Heparan sulfate degradation
- H2O + Lactulose → D-Fructose + D-Galactose in the cytosol. B-galactosidase (Lactulose), encoded by 1116093.3.755_12.peg.

tRNA Charging
- L-Glutamyl-tRNA(Glu) + H+ + NADPH → L-Glutamate 1-semialdehyde + NADP+ + tRNA (Glu) in the cytosol. glutamyl-tRNA reductase (EC 1.2.1.70), encoded by ECP03052935_RS09210.
- ATP + L-glutamate + tRNA (Glu) → AMP + L-Glutamyl-tRNA(Glu) + Diphosphate in the cytosol. Glutamyl-tRNA synthetase (EC 6.1.1.17), encoded by ECP03052935_RS15560.

Miscellaneous
- CO2 + H2O ⇌ H+ + Bicarbonate in the cytosol. Carboxylic Acid Dissociation (EC 4.2.1.1), encoded by ECP03052935_RS02935 or ECP03052935_RS04030.

Squalene and cholesterol synthesis
- Isopentenyl diphosphate ⇌ Dimethylallyl diphosphate in the cytosol. Isopentenyl-Diphosphate D-Isomerase (EC 5.3.3.2), encoded by ECP03052935_RS18065.

Oxidative phosphorylation
- H2O + Diphosphate → H+ + 2 phosphate in the cytosol. Inorganic Diphosphatase (EC 3.6.1.1), encoded by ECP03052935_RS25375.

Selenoamino acid metabolism
- ATP + H2O + Selenide → AMP + phosphate + Selenophosphate in the cytosol. Selenophosphate Synthase (EC 2.7.9.3), encoded by ECP03052935_RS12315.

Naphthalene degradation
- Naphthyl-2-methyl-succinic acid + Succinyl-CoA ⇌ Naphthyl-2-methyl-succinyl-CoA + Succinate in the cytosol. Acetyl-CoA:acetoacetyl-CoA transferase, alpha subunit (EC 2.8.3.8) (EC 2.8.3.-), encoded by ECP03052935_RS11945 and ECP03052935_RS11945.